One subsystem of filtered-Reactions.tbl (DriesClose/Validation-PaRMMoSaHN), a genome-scale metabolic model of an organism or community that the file does not name: 4 reactions and 7 genes.

reaction | equation | compartment | EC | gene rule | PMID
(S)-malate hydro-lyase (fumarate-forming) | L-Malate ⇌ H2O + Fumarate | cytosol | 4.2.1.2 | OCPOBL_10285 | -
pyruvate ferredoxin oxidoreductase | CO2 + H+ + Acetyl-CoA + 2 Reducedferredoxin ⇌ Pyruvate + CoA + 2 Oxidizedferredoxin | cytosol | 1.2.7.1 | OCPOBL_02565 or OCPOBL_19005 | -
Pyruvate:carbon-dioxide ligase (ADP-forming) | Pyruvate + ATP + H2CO3 → H+ + ADP + Phosphate + Oxaloacetate | cytosol | 6.4.1.1 | OCPOBL_02505 | -
2-oxoglutarate synthase | CO2 + H+ + Succinyl-CoA + 2 Reducedferredoxin ⇌ 2-Oxoglutarate + CoA + 2 Oxidizedferredoxin | cytosol | 1.2.7.3, 1.2.7.9 | OCPOBL_00450 or OCPOBL_19105 or OCPOBL_28265 | -

Genes: OCPOBL_02505, OCPOBL_10285, OCPOBL_02565, OCPOBL_19005, OCPOBL_00450, OCPOBL_19105, OCPOBL_28265

Subsystem: incomplete reductive TCA cycle